Transport in Streptococcus equi subsp. equi
Subsystem of 148942.549 (emmamglass/Bacterial_Pathogens_GENRE_Database), a genome-scale metabolic model of Streptococcus equi subsp. equi. It holds 40 reactions.
The model file names no subsystems; reactions are grouped by the subsystem or pathway that their identifiers have in BiGG, VMH, KEGG or MetaCyc, so a group may be only a fragment of its pathway.

reaction | equation | compartment | EC | gene rule | PMID
ID011_c: ATP phosphohydrolase (polar-amino-acid-importing) | LL-2,6-Diaminopimelate [extracellular] + H2O [cytosol] + ATP [cytosol] => ADP [cytosol] + Phosphate [cytosol] + H+ [cytosol] + LL-2,6-Diaminopimelate [cytosol] | several | - | - | -
rxn13439_c: carboxymycobactin-Fe3-loading | carboxymycobactin-T--R8-carbon--final-carbon-is-carboxyl-group [extracellular] + fe3 [extracellular] <=> iron-III--chelated-carboxymycobactin-T--R8-carbon--final-carbon-is-carboxyl-group [cytosol] | several | - | - | -
rxn41398_c: electrogenic potassium:proton antiport | 2 H+ [extracellular] + K+ [extracellular] <=> K+ [cytosol] + 2 H+ [cytosol] | several | - | - | -
rxn13746_c: Sulfite Reductase (methylmenaquinone) | 3 methymenaquinol 7 [extracellular] + Sulfite [extracellular] <=> 3 methylmenaquinone 7 [cytosol] + 3 H2O [cytosol] + H2S [cytosol] | several | - | - | -
rxn13679_c: Co(III) Reductase: S. oneidensis | methymenaquinol 7 [extracellular] + 2 Co3+ [extracellular] <=> 2 H+ [cytosol] + 2 Co2+ [cytosol] + methylmenaquinone 7 [cytosol] | several | - | - | -
rxn08241_c: cobalt (Co+2) transport via diffusion (extracellular to periplasm) | Co2+ [extracellular] <=> Co2+ [cytosol] | several | - | - | -
rxn13703_c: Fe (III) Reductase (methylmenaquinone 7: 2H per 2 e-) | 2 fe3 [extracellular] + methymenaquinol 7 [extracellular] <=> 2 H+ [cytosol] + 2 Fe2+ [cytosol] + methylmenaquinone 7 [cytosol] | several | - | - | -
rxn45866_c: ADP:ATP exchange | Phosphate [extracellular] <=> ATP [cytosol] + ADP [cytosol] + Phosphate [cytosol] | several | - | - | -
rxn13096_c: Mitochondrial thiamine pyrophosphate carrier 1 | TPP [extracellular] <=> TPP [cytosol] | several | - | - | -
rxn08946_c: manganese (Mn+2) transport out via proton antiport (periplasm) | Mn2+ [extracellular] + H+ [extracellular] <=> Mn2+ [cytosol] + H+ [cytosol] | several | - | - | -
rxn31585_c: Light_rxn_2 | 3 ADP [cytosol] + 3 Phosphate [extracellular] + 14 H+ [extracellular] <=> 3 H2O [cytosol] + 3 ATP [cytosol] + 11 H+ [cytosol] | several | - | - | -
rxn34247_c: Nadh Transport, Glyoxysome | H+ [extracellular] <=> NADH [cytosol] + H+ [cytosol] | several | - | - | -
rxn44825_c: Cotransport of L-histidine and H+ | 2 L-Histidine [extracellular] + 2 H+ [extracellular] <=> 2 H+ [cytosol] + 2 L-Histidine [cytosol] | several | - | - | -
rxn11327_c: rxn11327 | Histidine [extracellular] + H+ [extracellular] <=> H+ [cytosol] + L-Histidine [cytosol] | several | - | - | -
rxn13121_c: Transport of dethiobiotin, mitochondrial | Dethiobiotin [extracellular] <=> Dethiobiotin [cytosol] | several | - | - | -
rxn08921_c: magnesium (Mg+2) transport in/out via proton antiport (periplasm) | 2 H+ [extracellular] + Mg [extracellular] <=> 2 H+ [cytosol] + Mg [cytosol] | several | - | - | -
rxn08188_c: calcium / sodium antiporter (1:1) | Na+ [extracellular] + Ca2+ [extracellular] <=> Ca2+ [cytosol] + Na+ [cytosol] | several | - | - | -
rxn31570_c: Intracellular_FADH2_transport | FADH2 [extracellular] <=> FADH2 [cytosol] | several | - | - | -
rxn11317_c: 3Mop Reversible Trasport | 3MOP [extracellular] <=> 3MOP [cytosol] | several | - | - | -
rxn05468_c: Trans-Rxnavi-26568.Ce | O2 [extracellular] <=> O2 [cytosol] | several | - | - | -
rxn42988_c: Cotransport of L-serine and H+ | 2 L-Serine [extracellular] + 2 H+ [extracellular] <=> 2 L-Serine [cytosol] + 2 H+ [cytosol] | several | - | - | -
rxn47859_c: Cotransport of L-alanine and H+ | 2 L-Alanine [extracellular] + 2 H+ [extracellular] <=> 2 L-Alanine [cytosol] + 2 H+ [cytosol] | several | - | - | -
rxn47074_c: Cotransport of L-cysteine and H+ | 2 H+ [extracellular] + 2 L-Cysteine [extracellular] <=> 2 H+ [cytosol] + 2 L-Cysteine [cytosol] | several | - | - | -
rxn08747_c: L-isoleucine transport via diffusion (extracellular to periplasm) | L-Isoleucine [extracellular] <=> L-Isoleucine [cytosol] | several | - | - | -
rxn34424_c: Ferric Iron Updtake (Oxidizing), Plasma Membrane | O2 [extracellular] + 4 H+ [extracellular] + 4 Fe2+ [extracellular] <=> 2 H2O [cytosol] + 4 fe3 [cytosol] | several | - | - | -
rxn08856_c: L-lysine transport via diffusion (extracellular to periplasm) | L-Lysine [extracellular] <=> L-Lysine [cytosol] | several | - | - | -
rxn47471_c: Cotransport of L-methionine and H+ | 2 L-Methionine [extracellular] + 2 H+ [extracellular] <=> 2 L-Methionine [cytosol] + 2 H+ [cytosol] | several | - | - | -
rxn46214_c: Cotransport of L-leucine and H+ | 2 H+ [extracellular] + 2 L-Leucine [extracellular] <=> 2 H+ [cytosol] + 2 L-Leucine [cytosol] | several | - | - | -
rxn09339_c: L-tyrosine transport via diffusion (extracellular to periplasm) | L-Tyrosine [extracellular] <=> L-Tyrosine [cytosol] | several | - | - | -
rxn10604_c: sulfate transport exchange via proton symport | H+ [extracellular] + Sulfite [extracellular] <=> H+ [cytosol] + Sulfite [cytosol] | several | - | - | -
rxn05220_c: Trans-Rxnbwi-115362.Ce.Maizeexp.Asn_Asn | L-Asparagine [extracellular] <=> L-Asparagine [cytosol] | several | - | - | -
rxn05245_c: Trans-Rxnbwi-115362.Ce.Maizeexp.Val_Val | L-Valine [extracellular] <=> L-Valine [cytosol] | several | - | - | -
rxn27379_c: sodium independent glutamine/arginine exchange | L-Arginine [extracellular] + L-Glutamine [extracellular] <=> L-Arginine [cytosol] + L-Glutamine [cytosol] | several | - | - | -
rxn05222_c: tryptophan uptake | L-Tryptophan [extracellular] <=> L-Tryptophan [cytosol] | several | - | - | -
rxn09865_c: aspartate-glutamate peroxisomal shuttle | L-Glutamate [extracellular] + L-Aspartate [extracellular] <=> L-Glutamate [cytosol] + L-Aspartate [cytosol] | several | - | - | -
rxn05638_c: Trans-Rxnbwi-115637.Ce.Maizeexp.Pro_Pro | H+ [extracellular] + L-Proline [extracellular] <=> H+ [cytosol] + L-Proline [cytosol] | several | - | - | -
rxn40745_c: Cotransport of L-phenylalanine and H+ | 2 L-Phenylalanine [extracellular] + 2 H+ [extracellular] <=> 2 L-Phenylalanine [cytosol] + 2 H+ [cytosol] | several | - | - | -
rxn08233_c: Chloride/Proton Antiport | 2 Cl- [extracellular] + H+ [extracellular] <=> H+ [cytosol] + 2 Cl- [cytosol] | several | - | - | -
rxn05300_c: Trans-Rxnbwi-115637.Ce.Maizeexp.Thr_Thr | H+ [extracellular] + L-Threonine [extracellular] <=> H+ [cytosol] + L-Threonine [cytosol] | several | - | - | -
rxn42058_c: Cotransport of L-glycine and H+ | 2 Glycine [extracellular] + 2 H+ [extracellular] <=> 2 Glycine [cytosol] + 2 H+ [cytosol] | several | - | - | -